Pathway: Protein export - Mycoplasmoides genitalium M6282
KEGG pathway mgq03060
Organism: Mycoplasmoides genitalium M6282 (Prokaryotes > Bacteria > Mycoplasmatota > Mycoplasmoides)
The steps and any description are KEGG's general ones. This genome's genes are matched to them by orthology.
Class: Genetic Information Processing > Folding, sorting and degradation

Genes:
secG (CM3_00645): preprotein translocase subunit SecG [K03075]
CM3_01320: signal peptidase II [K03101; EC 3.4.23.36]
CM3_00275: signal recognition particle subunit SRP54 [K03106; EC 3.6.5.4]
CM3_01890: fused signal recognition particle receptor [K03110]
CM3_02855: YidC/Oxa1 family membrane protein insertase [K03217]
CM3_01755: SecD/SecF fusion protein [K12257]
